lane122s000520_bin.1.p (franciscozorrilla/soil_auxo): Histidine metabolism
Organism: an organism or community that the file does not name
14 reactions and 17 genes.
The model file names no subsystems; reactions are grouped by the subsystem or pathway that their identifiers have in BiGG, VMH, KEGG or MetaCyc, so a group may be only a fragment of its pathway.

1. Phosphoribosylpyrophosphate synthetase (PRPPS), EC 2.7.6.1
   ATP + Alpha-D-Ribose 5-phosphate ⇌ AMP + H+ + 5-Phospho-alpha-D-ribose 1-diphosphate  (cytosol)
   Genes: NODE_14_length_111678_cov_27_842421_87

2. ATP phosphoribosyltransferase (ATPPRT), EC 2.4.2.17
   ATP + 5-Phospho-alpha-D-ribose 1-diphosphate → Diphosphate + 1-(5-Phosphoribosyl)-ATP  (cytosol)
   Genes: NODE_3_length_207985_cov_35_192022_67

3. Phosphoribosyl-ATP pyrophosphatase (PRATPP), EC 3.6.1.31
   H2O + 1-(5-Phosphoribosyl)-ATP → H+ + Diphosphate + 1-(5-Phosphoribosyl)-AMP  (cytosol)
   Genes: NODE_15_length_107635_cov_22_937606_79

4. Phosphoribosyl-AMP cyclohydrolase (PRAMPC), EC 3.5.4.19
   H2O + 1-(5-Phosphoribosyl)-AMP → 1-(5-Phosphoribosyl)-5-[(5-phosphoribosylamino)methylideneamino]imidazole-4-carboxamide  (cytosol)
   Genes: NODE_16_length_105790_cov_27_143199_30

5. 1-(5-phosphoribosyl)-5-[(5-phosphoribosylamino)methylideneamino)imidazole-4-carboxamide isomerase (PRMICI), EC 5.3.1.16
   1-(5-Phosphoribosyl)-5-[(5-phosphoribosylamino)methylideneamino]imidazole-4-carboxamide ⇌ 5-[(5-phospho-1-deoxyribulos-1-ylamino)methylideneamino]-1-(5-phosphoribosyl)imidazole-4-carboxamide  (cytosol)
   Genes: NODE_15_length_107635_cov_22_937606_81 or NODE_17_length_102421_cov_15_625879_60

6. Imidazole-glycerol-3-phosphate synthase (IG3PS), EC 2.4.2.-, 4.1.3.-
   L-Glutamine + 5-[(5-phospho-1-deoxyribulos-1-ylamino)methylideneamino]-1-(5-phosphoribosyl)imidazole-4-carboxamide → 5-Amino-1-(5-Phospho-D-ribosyl)imidazole-4-carboxamide + D-erythro-1-(Imidazol-4-yl)glycerol 3-phosphate + L-Glutamate + H+  (cytosol)
   Genes: NODE_15_length_107635_cov_22_937606_82 or (NODE_15_length_107635_cov_22_937606_80 and NODE_15_length_107635_cov_22_937606_82)

7. Imidazoleglycerol-phosphate dehydratase (IGPDH), EC 4.2.1.19
   D-erythro-1-(Imidazol-4-yl)glycerol 3-phosphate → H2O + 3-(Imidazol-4-yl)-2-oxopropyl phosphate  (cytosol)
   Genes: NODE_15_length_107635_cov_22_937606_84

8. Histidinol-phosphate transaminase (HSTPT), EC 2.6.1.9
   L-Glutamate + 3-(Imidazol-4-yl)-2-oxopropyl phosphate → 2-Oxoglutarate + L-Histidinol phosphate  (cytosol)
   Genes: NODE_71_length_15894_cov_17_925713_9

9. Histidinol-phosphatase (HISTP), EC 3.1.3.15
   H2O + L-Histidinol phosphate → L-Histidinol + Phosphate  (cytosol)
   Genes: NODE_3_length_207985_cov_35_192022_49

10. Histidinol dehydrogenase (HISTD), EC 1.1.1.23
   H2O + L-Histidinol + 2 NAD+ → 3 H+ + L-Histidine + 2 NADH  (cytosol)
   Genes: NODE_22_length_78072_cov_31_461145_10

11. Histidase r (HISDr), EC 4.3.1.3
   L-Histidine → Ammonium + Urocanate  (cytosol)
   Genes: NODE_12_length_131259_cov_34_748411_103 or NODE_5_length_188628_cov_32_334965_132

12. Urocanase (URCN), EC 4.2.1.49
   H2O + Urocanate → 4-Imidazolone-5-propanoate  (cytosol)
   Genes: NODE_12_length_131259_cov_34_748411_106 or NODE_5_length_188628_cov_32_334965_136

13. Imidazolonepropionase (IZPN), EC 3.5.2.7
   4-Imidazolone-5-propanoate + H2O → N-Formimidoyl-L-glutamate  (cytosol)
   Genes: NODE_12_length_131259_cov_34_748411_102

14. Formimidoylglutamase (FGLU), EC 3.5.3.8
   N-Formimidoyl-L-glutamate + H2O → Formamide + L-Glutamate  (cytosol)